# Metabolic pathways - Leeuwenhoekiella obamensis FRT2
KEGG pathway lom01100
Organism: Leeuwenhoekiella obamensis FRT2
Projected from a reference pathway through KEGG orthologs, so not all of it need apply to this organism.
Only part of this genome's gene assignments is listed here.
Class: Pathway map

## Glycine cleavage system (module M00621, partly present)
(1) Glycine + Lipoylprotein <=> [Protein]-S8-aminomethyldihydrolipoyllysine + CO2. Reaction R03425.
(2) [Protein]-S8-aminomethyldihydrolipoyllysine + Tetrahydrofolate <=> Dihydrolipoylprotein + 5,10-Methylenetetrahydrofolate + Ammonia (R04125, EC 2.1.2.10). Catalysed by glycine cleavage system T protein (aminomethyltransferase): gcvT (FRT2_09440).
(3) Dihydrolipoylprotein <=> Lipoylprotein. Dihydrolipoylprotein + NAD+ <=> Lipoylprotein + NADH + H+ (R03815, EC 1.8.1.4). Catalysed by dihydrolipoyl dehydrogenase: lpdA_1 (FRT2_14490), lpdA_2 (FRT2_15880).
(4) From the substrate of step 2: Glycine + Tetrahydrofolate <=> Ammonia + 5,10-Methylenetetrahydrofolate. Glycine + Tetrahydrofolate + NAD+ <=> 5,10-Methylenetetrahydrofolate + Ammonia + CO2 + NADH + H+ (R01221, EC 1.4.1.27). Catalysed by dihydrolipoyl dehydrogenase: lpdA_1, lpdA_2; glycine cleavage system T protein (aminomethyltransferase): gcvT.

## Pentose phosphate pathway, oxidative phase, glucose-6P => ribulose-5P (module M00006, partly present)
(1) beta-D-Glucose 6-phosphate <=> D-Glucono-1,5-lactone 6-phosphate. Reaction R02736 or R10907.
(2) D-Glucono-1,5-lactone 6-phosphate <=> 6-Phospho-D-gluconate. Reaction R02035.
(3) 6-Phospho-D-gluconate <=> D-Ribulose 5-phosphate. 6-Phospho-D-gluconate + NADP+ <=> D-Ribulose 5-phosphate + CO2 + NADPH + H+ (R01528, EC 1.1.1.44). Catalysed by 6-phosphogluconate dehydrogenase: gndA (FRT2_04900). Alternatively: 6-Phospho-D-gluconate + NAD+ <=> D-Ribulose 5-phosphate + CO2 + NADH + H+ (R10221, EC 1.1.1.343). Catalysed by 6-phosphogluconate dehydrogenase: gndA.

## Further reactions
Acetyl-[acyl-carrier protein] + Malonyl-[acyl-carrier protein] <=> Acetoacetyl-[acp]. Acetyl-[acyl-carrier protein] + Malonyl-[acyl-carrier protein] <=> Acetoacetyl-[acp] + CO2 + Acyl-carrier protein (R04355, EC 2.3.1.179). Catalysed by 3-oxoacyl-[acyl-carrier-protein] synthase II: fabF (FRT2_25820).
Butyryl-[acp] + Malonyl-[acyl-carrier protein] <=> 3-Oxohexanoyl-[acp]. Butyryl-[acp] + Malonyl-[acyl-carrier protein] <=> 3-Oxohexanoyl-[acp] + CO2 + Acyl-carrier protein (R04952, EC 2.3.1.179). Catalysed by 3-oxoacyl-[acyl-carrier-protein] synthase II: fabF.
Hexanoyl-[acp] + Malonyl-[acyl-carrier protein] <=> 3-Oxooctanoyl-[acp]. Hexanoyl-[acp] + Malonyl-[acyl-carrier protein] <=> 3-Oxooctanoyl-[acp] + CO2 + Acyl-carrier protein (R04957, EC 2.3.1.179). Catalysed by 3-oxoacyl-[acyl-carrier-protein] synthase II: fabF.
Octanoyl-[acp] + Malonyl-[acyl-carrier protein] <=> 3-Oxodecanoyl-[acp]. Octanoyl-[acp] + Malonyl-[acyl-carrier protein] <=> 3-Oxodecanoyl-[acp] + CO2 + Acyl-carrier protein (R04960, EC 2.3.1.179). Catalysed by 3-oxoacyl-[acyl-carrier-protein] synthase II: fabF.
Decanoyl-[acp] + Malonyl-[acyl-carrier protein] <=> 3-Oxododecanoyl-[acp]. Decanoyl-[acp] + Malonyl-[acyl-carrier protein] <=> 3-Oxododecanoyl-[acp] + CO2 + Acyl-carrier protein (R04963, EC 2.3.1.179). Catalysed by 3-oxoacyl-[acyl-carrier-protein] synthase II: fabF.
Dodecanoyl-[acyl-carrier protein] + Malonyl-[acyl-carrier protein] <=> 3-Oxotetradecanoyl-[acp]. Dodecanoyl-[acyl-carrier protein] + Malonyl-[acyl-carrier protein] <=> 3-Oxotetradecanoyl-[acp] + CO2 + Acyl-carrier protein (R04726, EC 2.3.1.179). Catalysed by 3-oxoacyl-[acyl-carrier-protein] synthase II: fabF.
Tetradecanoyl-[acp] + Malonyl-[acyl-carrier protein] <=> 3-Oxohexadecanoyl-[acp]. Tetradecanoyl-[acp] + Malonyl-[acyl-carrier protein] <=> 3-Oxohexadecanoyl-[acp] + CO2 + Acyl-carrier protein (R04968, EC 2.3.1.179). Catalysed by 3-oxoacyl-[acyl-carrier-protein] synthase II: fabF.
(R)-Methylmalonyl-CoA <=> Succinyl-CoA (R00833, EC 5.4.99.2). Catalysed by methylmalonyl-CoA mutase: scpA (FRT2_07740).
Fumarate <=> (S)-Malate. (S)-Malate <=> Fumarate + H2O (R01082, EC 4.2.1.2). Catalysed by fumarate hydratase, class II: fumC (FRT2_08260).
Succinate <=> Succinyl-CoA. ATP + Succinate + CoA <=> ADP + Orthophosphate + Succinyl-CoA (R00405, EC 6.2.1.5). Catalysed by succinyl-CoA synthetase alpha subunit: sucD (FRT2_08520); succinyl-CoA synthetase beta subunit: sucC (FRT2_14630).
L-Methionine <=> S-Adenosyl-L-methionine. Orthophosphate + Diphosphate + S-Adenosyl-L-methionine <=> ATP + L-Methionine + H2O (R00177, EC 2.5.1.6). Catalysed by S-adenosylmethionine synthetase: metK (FRT2_23300).
5'-Phosphoribosyl-N-formylglycinamide <=> 2-(Formamido)-N1-(5'-phosphoribosyl)acetamidine. ATP + 5'-Phosphoribosyl-N-formylglycinamide + L-Glutamine + H2O <=> ADP + Orthophosphate + 2-(Formamido)-N1-(5'-phosphoribosyl)acetamidine + L-Glutamate (R04463, EC 6.3.5.3). Catalysed by phosphoribosylformylglycinamidine synthase: purL (FRT2_07410).
Phosphoenolpyruvate <=> Pyruvate. ATP + Pyruvate <=> ADP + Phosphoenolpyruvate (R00200, EC 2.7.1.40). Catalysed by pyruvate kinase: pyk (FRT2_25790).
D-erythro-1-(Imidazol-4-yl)glycerol 3-phosphate <=> 3-(Imidazol-4-yl)-2-oxopropyl phosphate. D-erythro-1-(Imidazol-4-yl)glycerol 3-phosphate <=> 3-(Imidazol-4-yl)-2-oxopropyl phosphate + H2O (R03457, EC 4.2.1.19). Catalysed by imidazoleglycerol-phosphate dehydratase / histidinol-phosphatase: hisB (FRT2_11080).
3-(Imidazol-4-yl)-2-oxopropyl phosphate <=> L-Histidinol phosphate. L-Histidinol phosphate + 2-Oxoglutarate <=> 3-(Imidazol-4-yl)-2-oxopropyl phosphate + L-Glutamate (R03243, EC 2.6.1.9). Catalysed by histidinol-phosphate aminotransferase: hisC_1 (FRT2_10030), hisC_2 (FRT2_11090).
L-Histidinol phosphate <=> L-Histidinol. L-Histidinol phosphate + H2O <=> L-Histidinol + Orthophosphate (R03013, EC 3.1.3.15). Catalysed by imidazoleglycerol-phosphate dehydratase / histidinol-phosphatase: hisB.
UDP-2,3-bis(3-hydroxytetradecanoyl)glucosamine + Lipid X <=> Lipid A disaccharide. UDP-2,3-bis(3-hydroxytetradecanoyl)glucosamine + Lipid X <=> UDP + Lipid A disaccharide (R04606, EC 2.4.1.182). Catalysed by lipid-A-disaccharide synthase: lpxB (FRT2_00710).
L-Glutamate <=> L-Glutamyl-tRNA(Glu). tRNA(Glu) + L-Glutamate + ATP <=> L-Glutamyl-tRNA(Glu) + Diphosphate + AMP (R05578, EC 6.1.1.17). Catalysed by glutamyl-tRNA synthetase: gltX (FRT2_27150).
L-Glutamyl-tRNA(Glu) <=> (S)-4-Amino-5-oxopentanoate. L-Glutamyl-tRNA(Glu) + NADPH + H+ <=> (S)-4-Amino-5-oxopentanoate + tRNA(Glu) + NADP+ (R04109, EC 1.2.1.70). Catalysed by glutamyl-tRNA reductase: hemA (FRT2_27440).
Malonyl-[acp] methyl ester <=> 3-Ketoglutaryl-[acp] methyl ester. Malonyl-[acp] methyl ester + Malonyl-[acyl-carrier protein] <=> 3-Ketoglutaryl-[acp] methyl ester + CO2 + Acyl-carrier protein (R10115, EC 2.3.1.179). Catalysed by 3-oxoacyl-[acyl-carrier-protein] synthase II: fabF.
Glutaryl-[acp] methyl ester <=> 3-Ketopimeloyl-[acp] methyl ester. Glutaryl-[acp] methyl ester + Malonyl-[acyl-carrier protein] <=> 3-Ketopimeloyl-[acp] methyl ester + CO2 + Acyl-carrier protein (R10119, EC 2.3.1.179). Catalysed by 3-oxoacyl-[acyl-carrier-protein] synthase II: fabF.
GTP <=> 2,5-Diamino-6-(5-phospho-D-ribosylamino)pyrimidin-4(3H)-one. GTP + 4 H2O <=> Formate + 2,5-Diamino-6-(5-phospho-D-ribosylamino)pyrimidin-4(3H)-one + 2 Orthophosphate (R00425, EC 3.5.4.25). Catalysed by 3,4-dihydroxy 2-butanone 4-phosphate synthase / GTP cyclohydrolase II: ribB (FRT2_17540).
D-Ribulose 5-phosphate <=> L-3,4-Dihydroxybutan-2-one 4-phosphate. D-Ribulose 5-phosphate <=> L-3,4-Dihydroxybutan-2-one 4-phosphate + Formate (R07281, EC 4.1.99.12). Catalysed by 3,4-dihydroxy 2-butanone 4-phosphate synthase / GTP cyclohydrolase II: ribB.
Thiamin monophosphate <=> Thiamin diphosphate. ATP + Thiamin monophosphate <=> ADP + Thiamin diphosphate (R00617, EC 2.7.4.16). Catalysed by thiamine-monophosphate kinase: thiL (FRT2_28530).
(2S,4S)-4-Hydroxy-2,3,4,5-tetrahydrodipicolinate <=> 2,3,4,5-Tetrahydrodipicolinate. 2,3,4,5-Tetrahydrodipicolinate + NAD+ + H2O <=> (2S,4S)-4-Hydroxy-2,3,4,5-tetrahydrodipicolinate + NADH + H+ (R04198, EC 1.17.1.8). Catalysed by 4-hydroxy-tetrahydrodipicolinate reductase: dapB (FRT2_08690).
(2S,4S)-4-Hydroxy-2,3,4,5-tetrahydrodipicolinate <=> 2,3,4,5-Tetrahydrodipicolinate. 2,3,4,5-Tetrahydrodipicolinate + NADP+ + H2O <=> (2S,4S)-4-Hydroxy-2,3,4,5-tetrahydrodipicolinate + NADPH + H+ (R04199, EC 1.17.1.8). Catalysed by 4-hydroxy-tetrahydrodipicolinate reductase: dapB.
Enzyme N6-(dihydrolipoyl)lysine <=> Enzyme N6-(lipoyl)lysine. Enzyme N6-(dihydrolipoyl)lysine + NAD+ <=> Enzyme N6-(lipoyl)lysine + NADH + H+ (R07618, EC 1.8.1.4). Catalysed by dihydrolipoyl dehydrogenase: lpdA_1, lpdA_2.
2-Dehydro-3-deoxy-D-arabino-heptonate 7-phosphate <=> 3-Dehydroquinate. 2-Dehydro-3-deoxy-D-arabino-heptonate 7-phosphate <=> 3-Dehydroquinate + Orthophosphate (R03083, EC 4.2.3.4). Catalysed by 3-dehydroquinate synthase: aroB (FRT2_08350).
Acetate <=> Acetyl-CoA. ATP + Acetate + CoA <=> AMP + Diphosphate + Acetyl-CoA (R00235, EC 6.2.1.1). Catalysed by acetyl-CoA synthetase: acs (FRT2_28000).
Orotate + 5-Phospho-alpha-D-ribose 1-diphosphate <=> Orotidine 5'-phosphate. Orotidine 5'-phosphate + Diphosphate <=> Orotate + 5-Phospho-alpha-D-ribose 1-diphosphate (R01870, EC 2.4.2.10). Catalysed by orotate phosphoribosyltransferase: pyrE (FRT2_32290).
L-Threonine <=> 2-Oxobutanoate. L-Threonine <=> 2-Oxobutanoate + Ammonia (R00996, EC 4.3.1.19). Catalysed by threonine dehydratase: ilvA (FRT2_11510).
L-Tyrosine <=> 3-(4-Hydroxyphenyl)pyruvate. L-Tyrosine + 2-Oxoglutarate <=> 3-(4-Hydroxyphenyl)pyruvate + L-Glutamate (R00734, EC 2.6.1.9). Catalysed by histidinol-phosphate aminotransferase: hisC_1, hisC_2.
L-Serine <=> Pyruvate. L-Serine <=> Pyruvate + Ammonia (R00220, EC 4.3.1.19). Catalysed by threonine dehydratase: ilvA.
Xanthosine 5'-phosphate <=> GMP. ATP + Xanthosine 5'-phosphate + Ammonia <=> AMP + Diphosphate + GMP (R01230, EC 6.3.5.2). Catalysed by GMP synthase (glutamine-hydrolysing): guaA (FRT2_04420).
Xanthosine 5'-phosphate <=> GMP. ATP + Xanthosine 5'-phosphate + L-Glutamine + H2O <=> AMP + Diphosphate + GMP + L-Glutamate (R01231, EC 6.3.5.2). Catalysed by GMP synthase (glutamine-hydrolysing): guaA.
UDP-alpha-D-galactose <=> UDP-glucose. UDP-glucose <=> UDP-alpha-D-galactose (R00291, EC 5.1.3.2). Catalysed by UDP-glucose 4-epimerase: galE (FRT2_31540).
Phenylpyruvate <=> L-Phenylalanine. L-Phenylalanine + 2-Oxoglutarate <=> Phenylpyruvate + L-Glutamate (R00694, EC 2.6.1.9). Catalysed by histidinol-phosphate aminotransferase: hisC_1, hisC_2.
2-Oxoadipate <=> Glutaryl-CoA. 2-Oxoadipate + CoA + NAD+ <=> Glutaryl-CoA + CO2 + NADH + H+ (R01933, EC 1.2.1.-). Catalysed by dihydrolipoyl dehydrogenase: lpdA_1, lpdA_2.
Malonyl-[acyl-carrier protein] + Hexadecanoyl-[acp] <=> 3-Oxostearoyl-[acp]. Hexadecanoyl-[acp] + Malonyl-[acyl-carrier protein] <=> 3-Oxostearoyl-[acp] + Acyl-carrier protein + CO2 (R07762, EC 2.3.1.179). Catalysed by 3-oxoacyl-[acyl-carrier-protein] synthase II: fabF.
Acetate <=> Acetyl adenylate. ATP + Acetate <=> Diphosphate + Acetyl adenylate (R00316, EC 6.2.1.1). Catalysed by acetyl-CoA synthetase: acs.
Acetyl adenylate <=> Acetyl-CoA. Acetyl adenylate + CoA <=> AMP + Acetyl-CoA (R00236, EC 6.2.1.1). Catalysed by acetyl-CoA synthetase: acs.
Pyruvate <=> Acetyl-CoA. Pyruvate + CoA + NAD+ <=> Acetyl-CoA + CO2 + NADH + H+ (R00209, EC 1.2.1.104). Catalysed by dihydrolipoyl dehydrogenase: lpdA_1, lpdA_2.
Phosphoenolpyruvate <=> Pyruvate. Nucleoside triphosphate + Pyruvate <=> NDP + Phosphoenolpyruvate (R02320, EC 2.7.1.40). Catalysed by pyruvate kinase: pyk.
2-Oxoglutarate <=> Succinyl-CoA. 2-Oxoglutarate + CoA + NAD+ <=> Succinyl-CoA + CO2 + NADH + H+ (R08549, EC 1.2.1.105). Catalysed by dihydrolipoyl dehydrogenase: lpdA_1, lpdA_2.
Itaconate <=> Itaconyl-CoA. ATP + Itaconate + CoA <=> ADP + Orthophosphate + Itaconyl-CoA (R02404, EC 6.2.1.5). Catalysed by succinyl-CoA synthetase alpha subunit: sucD; succinyl-CoA synthetase beta subunit: sucC.
GDP <=> GTP. GTP + Pyruvate <=> GDP + Phosphoenolpyruvate (R00430, EC 2.7.1.40). Catalysed by pyruvate kinase: pyk.
Tetrahydrofolate <=> 10-Formyltetrahydrofolate. 10-Formyltetrahydrofolate + H2O <=> Formate + Tetrahydrofolate (R00944, EC 3.5.1.10). Catalysed by formyltetrahydrofolate deformylase: purU (FRT2_21690).
dATP <=> dADP. dATP + Pyruvate <=> dADP + Phosphoenolpyruvate (R01138, EC 2.7.1.40). Catalysed by pyruvate kinase: pyk.
CMP <=> Cytidine. ATP + Cytidine <=> ADP + CMP (R00513, EC 2.7.1.48). Catalysed by uridine kinase: udk (FRT2_07780).
CMP <=> Cytidine. UTP + Cytidine <=> UDP + CMP (R00516). Catalysed by uridine kinase: udk.
CMP <=> Cytidine. GTP + Cytidine <=> GDP + CMP (R00517, EC 2.7.1.48). Catalysed by uridine kinase: udk.
CMP <=> Cytidine. dATP + Cytidine <=> dADP + CMP (R01548). Catalysed by uridine kinase: udk.
CMP <=> Cytidine. dGTP + Cytidine <=> dGDP + CMP (R02091). Catalysed by uridine kinase: udk.
CMP <=> Cytidine. dCTP + Cytidine <=> dCDP + CMP (R02371). Catalysed by uridine kinase: udk.
CMP <=> Cytidine. dUTP + Cytidine <=> dUDP + CMP (R02372). Catalysed by uridine kinase: udk.
UMP <=> Uridine. UTP + Uridine <=> UDP + UMP (R00967). Catalysed by uridine kinase: udk.
UMP <=> Uridine. GTP + Uridine <=> GDP + UMP (R00968, EC 2.7.1.48). Catalysed by uridine kinase: udk.
UMP <=> Uridine. ITP + Uridine <=> IDP + UMP (R00970). Catalysed by uridine kinase: udk.
UMP <=> Uridine. dGTP + Uridine <=> dGDP + UMP (R01880). Catalysed by uridine kinase: udk.
UMP <=> Uridine. dTTP + Uridine <=> dTDP + UMP (R02097). Catalysed by uridine kinase: udk.
UMP <=> Uridine. dCTP + Uridine <=> dCDP + UMP (R02327). Catalysed by uridine kinase: udk.
UMP <=> Uridine. dUTP + Uridine <=> dUDP + UMP (R02332). Catalysed by uridine kinase: udk.
dGDP <=> dGTP. dGTP + Pyruvate <=> dGDP + Phosphoenolpyruvate (R01858, EC 2.7.1.40). Catalysed by pyruvate kinase: pyk.
Propanoate <=> Propanoyl-CoA. ATP + Propanoate + CoA <=> AMP + Diphosphate + Propanoyl-CoA (R00925, EC 6.2.1.1). Catalysed by acetyl-CoA synthetase: acs.
Acyl-[acyl-carrier protein] + Malonyl-[acyl-carrier protein] <=> 3-Oxoacyl-[acyl-carrier protein] + CO2 + Acyl-carrier protein (R02768, EC 2.3.1.179). Catalysed by 3-oxoacyl-[acyl-carrier-protein] synthase II: fabF.

## Other genes on the map
atpA (FRT2_26720): F-type H+/Na+-transporting ATPase subunit alpha [K02111; EC 7.1.2.2, 7.2.2.1]
atpC (FRT2_24360): F-type H+-transporting ATPase subunit epsilon [K02114]

## Modules complete in this genome
De novo purine biosynthesis, PRPP + glutamine => IMP (M00048)
Isoleucine biosynthesis, threonine => 2-oxobutanoate => isoleucine (M00570)
F-type ATPase, prokaryotes and chloroplasts (M00157)
